Starch and sucrose metabolism in Saccharomyces cerevisiae S288C
Subsystem of Model Exported from COBRA Toolbox (hongzhonglu/yeast_GEM_multi_omics_analysis), a genome-scale metabolic model of Saccharomyces cerevisiae S288C. It holds 8 reactions and 20 genes.

1. 1,3-beta-glucan synthase (r_0005)
   UDP-D-glucose → (1->3)-beta-D-glucan + H+ + UDP  (cytoplasm)
   Genes: (RHO1 and FKS1) or (RHO1 and GSC2) or (RHO1 and FKS3)
   Note: MetaNetX ID curated (PR #220)

2. 1,6-beta-glucan synthase (r_0006)
   UDP-D-glucose → (1->6)-beta-D-glucan + H+ + UDP  (cytoplasm)
   Genes: SKN1 or KRE6

3. alpha,alpha-trehalose-phosphate synthase (UDP-forming) (r_0195)
   D-glucose 6-phosphate + UDP-D-glucose → alpha,alpha-trehalose 6-phosphate + H+ + UDP  (cytoplasm)
   Genes: (TPS1 and TPS2 and TSL1) or (TPS1 and TPS2 and TPS3)
   Note: MetaNetX ID curated (PR #220)

4. trehalose-phosphatase (r_1051)
   alpha,alpha-trehalose 6-phosphate + H2O → phosphate + trehalose  (cytoplasm)
   Genes: (TPS1 and TPS2 and TSL1) or (TPS1 and TPS2 and TPS3)

5. exo-1,3-beta-glucan glucohydrase (r_0370)
   (1->3)-beta-D-glucan + H2O → D-glucose  (cytoplasm)
   Genes: EXG2 or BGL2 or EXG1 or DSE4 or SPR1

6. glycogen (starch) synthase (r_0510)
   UDP-D-glucose → glycogen + H+ + UDP  (cytoplasm)
   Genes: (GSY1 and GLG2) or (GSY1 and GLG1) or (GLG2 and GSY2) or (GLG1 and GSY2)
   Note: MetaNetX ID curated (PR #220) | model.S(610,399) curated (PR #222)

7. sucrose hydrolyzing enzyme (r_1024)
   H2O + sucrose → D-fructose + D-glucose  (cytoplasm)
   Genes: SUC2

8. alpha-glucosidase (r_4378)
   H2O + 6-O-alpha-D-glucopyranosyl-D-fructofuranose → D-fructose + D-glucose  (cytoplasm)

Genes: RHO1, FKS1, GSC2, FKS3, SKN1, KRE6, TPS1, TPS2, TSL1, TPS3, EXG2, BGL2, EXG1, DSE4, SPR1, GSY1, GLG2, GLG1, GSY2, SUC2